Aromatic Compound degradation in an organism or community that the file does not name
Subsystem of JX_bin_29_pep (JianfengLiu1/Biohydrogen_GEMs_iMeta), a genome-scale metabolic model of an organism or community that the file does not name. It holds 5 reactions.
The model file names no subsystems; reactions are grouped by the subsystem or pathway that their identifiers have in BiGG, VMH, KEGG or MetaCyc, so a group may be only a fragment of its pathway.

1. Benzoate CoA ligase, EC 6.2.1.25
   ATP + Benzoate + CoA + 4 H+ → AMP + Benzoyl-CoA + Diphosphate  (cytosol)

2. Benzoylsuccinyl-CoA thiolase
   CoA + 4 H+ + O-Succinylbenzoyl-CoA ⇌ Benzoyl-CoA + Succinyl-CoA  (cytosol)

3. 4-hydroxybenzaldehyde dehydrogenase, EC 1.2.1.28, 1.2.1.64
   4-Hydroxybenzaldehyde + H2O + NAD+ → 4-Hydroxybenzoate + 2 H+ + NADH  (cytosol)

4. 4-hydroxybenzoate--coenzyme A ligase, EC 6.2.1.27
   4-Hydroxybenzoate + ATP + CoA → 4 hydroxybenoyl CoA + AMP + Diphosphate  (cytosol)

5. 4-hydroxybenzoylCoA reducatse
   4 hydroxybenoyl CoA + Ferredoxin (reduced form 4:2) + 6 H+ → Ferredoxin (oxidized form 4:2) + Benzoyl-CoA + H2O  (cytosol)